Lysine degradation in Bacteroidales bacterium CF
Subsystem of 1400053.0 (lanl/friendlyNets), a genome-scale metabolic model of Bacteroidales bacterium CF. It holds 4 reactions and 6 genes.
The model file names no subsystems; reactions are grouped by the subsystem or pathway that their identifiers have in BiGG, VMH, KEGG or MetaCyc, so a group may be only a fragment of its pathway.

1. L-Lysine 2,3-aminomutase (rxn00321_c0), EC 5.4.3.2
   L-Lysine <=> L-beta-Lysine  (cytosol)
   Genes: AGY53304.1 or AGY53698.1

2. (3S)-3,6-Diaminohexanoate 5,6-aminomutase (rxn02344_c0), EC 5.4.3.3
   L-beta-Lysine <=> (3S,5S)-3,5-Diaminocaproate  (cytosol)
   Genes: AGY53695.1 or AGY53694.1

3. Butanoyl-CoA:acetoacetate CoA-transferase (rxn00994_c0), EC 2.8.3.9
   Acetoacetate + Butyryl-CoA <=> Butyrate + Acetoacetyl-CoA  (cytosol)
   Genes: AGY53703.1 or AGY53693.1

4. 6-Amino-2-oxohexanoate cyclation (rxn02916_c0)
   2-Oxo-6-aminocaproate => delta1-Piperideine-2-carboxylate + H2O + H+  (cytosol)

Genes: AGY53304.1, AGY53698.1, AGY53703.1, AGY53693.1, AGY53695.1, AGY53694.1